One subsystem of Model Exported from COBRA Toolbox (emilpaulitz/PCM), a genome-scale metabolic model of an organism or community that the file does not name: 10 reactions and 2 genes.

- beta-D-glucose 6-phosphate → Glucose 1-phosphate in the chloroplast. Phosphoglucomutase (EC 5.4.2.2), encoded by ATBur_0_5G50720. KEGG R08639.
- Glucose 1-phosphate → beta-D-glucose 6-phosphate in the chloroplast. Phosphoglucomutase (reversible) (EC 5.4.2.2), encoded by ATBur_0_5G50720. KEGG R08639.
- UDP-alpha-D-galactose + 2 H+, proton + Glucose 1-phosphate → UDP-Glucose + alpha-D-Galactose 1-phosphate in the chloroplast. UDP-glucose:alpha-D-galactose-1-phosphate uridylyltransferase (reversible), no gene assigned. Evidence and GPR from Uniprot or BRENDA
- UDP-Glucose + alpha-D-Galactose 1-phosphate → UDP-alpha-D-galactose + 2 H+, proton + Glucose 1-phosphate in the chloroplast. UDP-glucose:alpha-D-galactose-1-phosphate uridylyltransferase, no gene assigned. Evidence and GPR from Uniprot or BRENDA
- UDP-alpha-D-galactose → UDP-Glucose in the chloroplast. UDPG epimerase (reversible) (EC 5.1.3.2), encoded by ATBur_0_2G37750. KEGG R00291.
- UDP-Glucose → UDP-alpha-D-galactose in the chloroplast. UDPG epimerase (EC 5.1.3.2), encoded by ATBur_0_2G37750. KEGG R00291.
- Adenosine 5-triphosphate + H+, proton + alpha-D-Galactose → Adenosine 5-diphosphate + alpha-D-Galactose 1-phosphate in the chloroplast. ATP:alpha-D-galactose 1-phosphotransferase, no gene assigned. Evidence and GPR from Uniprot or BRENDA
- Adenosine 5-diphosphate + alpha-D-Galactose 1-phosphate → Adenosine 5-triphosphate + H+, proton + alpha-D-Galactose in the chloroplast. ATP:alpha-D-galactose 1-phosphotransferase (reversible), no gene assigned. Evidence and GPR from Uniprot or BRENDA
- 2 H+, proton + Glucose 1-phosphate → D-Glucose 6-phosphate in the chloroplast. alpha-D-glucose 1,6-phosphomutase (EC 5.4.2.2), encoded by ATBur_0_5G50720.
- D-Glucose 6-phosphate → 2 H+, proton + Glucose 1-phosphate in the chloroplast. alpha-D-glucose 1,6-phosphomutase (reversible) (EC 5.4.2.2), encoded by ATBur_0_5G50720.

Genes: ATBur_0_5G50720, ATBur_0_2G37750

Subsystem: MetaCyc:D-galactose degradation I (Leloir pathway)